One subsystem of AGORA2 Bacillus cereus ISP3191, a genome-scale metabolic model of Bacillus cereus ISP3191, version 2.01: 13 reactions and 23 genes.

reaction | equation | compartment | EC | gene rule | PMID
3,4-Dihydroxy-2-butanone-4-phosphate synthase | D-ribulose 5-phosphate(2-) → 3,4-dihydroxy-2-butanone 4-phosphate + Formate + H+ | cytosol | 4.1.99.12 | 1053216.3.766_6.peg | -
riboflavin synthase | 4-(1-D-Ribitylamino)-5-aminouracil + 3,4-dihydroxy-2-butanone 4-phosphate → 6,7-Dimethyl-8-(1-D-ribityl)lumazine + 2 H2O + phosphate | cytosol | 2.5.1.9 | 1053216.3.765_8.peg | -
riboflavin synthase | 2 6,7-Dimethyl-8-(1-D-ribityl)lumazine → 4-(1-D-Ribitylamino)-5-aminouracil + Riboflavin | cytosol | 2.5.1.9 | 1053216.3.767_10.peg | -
Riboflavin Kinase | ATP + Riboflavin → ADP + FMN + H+ | cytosol | 2.7.1.26 | 1053216.3.1074_19_17.peg | -
FMN Adenylyltransferase | ATP + FMN + H+ → FAD + Diphosphate | cytosol | 2.7.7.2 | 1053216.3.1074_19_17.peg | -
diaminohydroxyphosphoribosylaminopryrimidine deaminase (25drapp) | 2,5-Diamino-6-(ribosylamino)-4-(3H)-pyrimidinone 5-phosphate + H2O + H+ → 5-Amino-6-(5-phosphoribosylamino)uracil + Ammonium | cytosol | 3.5.4.26 | 1053216.3."1545_2_5.peg or 1053216.3.768_2_5".peg | -
5-amino-6-(5-phosphoribosylamino)uracil reductase | 5-Amino-6-(5-phosphoribosylamino)uracil + H+ + NADPH → 5-Amino-6-(5-phosphoribitylamino)uracil + NADP+ | cytosol | 1.1.1.193 | 1053216.3."1545_2_5.peg or 1053216.3.768_2_5".peg | -
pyrimidine phosphatase | 5-Amino-6-(5-phosphoribitylamino)uracil + H2O → 4-(1-D-Ribitylamino)-5-aminouracil + phosphate | cytosol | 3.1.3.- | 1053216.3.3686.peg | -
Ferroxidase | 4 Fe2+ + 4 H+ + O2 → 4 Fe3+ + 2 H2O | cytosol | 1.16.3.1 | IGW_RS26330 or IGW_RS14550 | -
GTP cyclohydrolase II | GTP + 3 H2O → 2,5-Diamino-6-hydroxy-4-(5-phosphoribosylamino)-pyrimidine + Formate + 2 H+ + Diphosphate | cytosol | 3.5.4.25 | 1053216.3."1544.peg or 1053216.3.766_6".peg | -
diaminohydroxyphosphoribosylaminopyrimidine deaminase | 2,5-Diamino-6-hydroxy-4-(5-phosphoribosylamino)-pyrimidine + H2O + H+ → 5-Amino-6-(5-phosphoribosylamino)uracil + Ammonium | cytosol | 3.5.4.26 | (IGW_RS03940 or IGW_RS07835) and (IGW_RS07835 or IGW_RS03940) | -
GTP diphosphokinase | ATP + GTP → AMP + Guanosine 3-diphosphate 5-triphosphate + H+ | cytosol | 2.7.6.5 | IGW_RS02455 or (IGW_RS12335 or WP_001081482.1 or WP_000456225.1 or WP_001262809.1 or IGW_RS18260 or WP_000005707.1 or IGW_RS02760) | -
5-Nucleotidase (dTMP) | H2O + NMN → phosphate + N-Ribosylnicotinamide | cytosol | 3.1.3.35, 3.1.3.5, 3.1.3.89 | IGW_RS03985 or IGW_RS08975 | -

Genes: 1053216.3."1545_2_5.peg, 1053216.3.768_2_5".peg, 1053216.3.766_6.peg, IGW_RS03940, IGW_RS07835, IGW_RS26330, IGW_RS14550, 1053216.3.1074_19_17.peg, 1053216.3."1544.peg, 1053216.3.766_6".peg, IGW_RS02455, IGW_RS12335, WP_001081482.1, WP_000456225.1, WP_001262809.1, IGW_RS18260, WP_000005707.1, IGW_RS02760, IGW_RS03985, IGW_RS08975, 1053216.3.3686.peg, 1053216.3.765_8.peg, 1053216.3.767_10.peg

Subsystem: Vitamin B2 metabolism